De Novo Triacylglycerol Biosynthesis TG(a-25:0/i-21:0/i-16:0) (SMP0039540, PW040444)

Organism: Homo sapiens
Category: Metabolic

Description
A triglyceride (TG, triacylglycerol, TAG, or triacylglyceride) is an ester derived from glycerol and three fatty acids. Triglycerides are the main constituents of body fat in humans and other animals, as well as vegetable fat. They are also present in the blood to enable the bidirectional transference of adipose fat and blood glucose from the liver, and are a major component of human skin oils. (Wikipedia) De novo biosynthesis of triglycerides is also known as the phosphatidic acid pathway, and it is mainly associated with the liver and adipose tissue. All membrane-localized enzymes are coloured dark green in the image. First, dihydroxyacetone phosphate (or glycerone phosphate) from glycolysis is used by the cytosolic enzyme glycerol-3-phosphate dehydrogenase [NAD(+)] to synthesize sn-glycerol 3-phosphate. Second, the mitochondrial outer membrane enzyme glycerol-3-phosphate acyltransferase esterifies an acyl-group to the sn-1 position of sn-glycerol 3-phosphate to form 1-acyl-sn-glycerol 3-phosphate (lysophosphatidic acid or LPA). The next three steps are localized to the endoplasmic reticulum membrane. The enzyme 1-acyl-sn-glycerol-3-phosphate acyltransferase converts LPA into phosphatidic acid (1,2-diacyl-sn-glycerol 3-phosphate) by esterifying an acyl-group to the sn-2 position of the glycerol backbone. Next, magnesium-dependent phosphatidate phosphatase catalyzes the conversion of phosphatidic acid into diacylglycerol. Last, the enzyme diacylglycerol O-acyltransferase synthesizes triacylglycerol from diacylglycerol and a fatty acyl-CoA.

Reactions
1. NADH + Dihydroxyacetone phosphate + Hydrogen Ion => NAD + Glycerol 3-phosphate; enzyme: Glycerol-3-phosphate dehydrogenase [NAD(+)], cytoplasmic (GPD1)
2. Anteisopentacosanoyl-CoA + Glycerol 3-phosphate => Coenzyme A + LPA(a-25:0/0:0); enzyme: Glycerol-3-phosphate acyltransferase 1, mitochondrial (GPAM)
3. LPA(a-25:0/0:0) + Isoheneicosanoyl-CoA => Coenzyme A + PA(a-25:0/i-21:0); enzyme: 1-acyl-sn-glycerol-3-phosphate acyltransferase alpha (AGPAT1)
4. PA(a-25:0/i-21:0) + Water => DG(a-25:0/i-21:0/0:0) + Phosphate; enzyme: Phosphatidate phosphatase LPIN1 (LPIN1)
5. DG(a-25:0/i-21:0/0:0) + Isohexadecanoyl-CoA => Coenzyme A + TG(a-25:0/i-21:0/i-16:0); enzyme: Diacylglycerol O-acyltransferase 1 (DGAT1)

Linked pathways
Glycolysis via Dihydroxyacetone phosphate

Proteins
Glycerol-3-phosphate acyltransferase 1, mitochondrial (GPAM, Q9HCL2); Glycerol-3-phosphate dehydrogenase [NAD(+)], cytoplasmic (GPD1, P21695); 1-acyl-sn-glycerol-3-phosphate acyltransferase alpha (AGPAT1, Q99943); Diacylglycerol O-acyltransferase 1 (DGAT1, O75907); Phosphatidate phosphatase LPIN1 (LPIN1, Q14693)

Metabolites
Anteisopentacosanoyl-CoA; Coenzyme A; DG(a-25:0/i-21:0/0:0); Dihydroxyacetone phosphate; Glycerol 3-phosphate; Hydrogen Ion; Isoheneicosanoyl-CoA; Isohexadecanoyl-CoA; LPA(a-25:0/0:0); NAD; NADH; PA(a-25:0/i-21:0); Phosphate; TG(a-25:0/i-21:0/i-16:0); Water

References
PMID 18238778, PMID 21873652, PMID 16214399, PMID 8944226, PMID 24549054, PMID 7772607, PMID 14702039, PMID 17974005